Propanoate metabolism in Spiroplasma litorale
Subsystem of KBase model GCF_001267155.1, a genome-scale metabolic model of Spiroplasma litorale. It holds 4 reactions and 4 genes.
The model file names no subsystems; reactions are grouped by the subsystem or pathway that their identifiers have in BiGG, VMH, KEGG or MetaCyc, so a group may be only a fragment of its pathway.

1. propanoyl-CoA:formate C-propanoyltransferase (rxn04794_c0), EC 2.3.1.-, 2.3.1.54
   CoA + 2-Oxobutyrate ⇌ Formate + Propionyl-CoA  (cytosol)
   Genes: SLITO_RS00440 and SLITO_RS00445

2. propanoyl-CoA:phosphate propanoyltransferase (rxn00670_c0), EC 2.3.1.-, 2.3.1.222, 2.3.1.8
   Phosphate + Propionyl-CoA ⇌ CoA + Propionyl phosphate  (cytosol)
   Genes: SLITO_RS05710

3. ATP:propanoate phosphotransferase (rxn00985_c0), EC 2.7.2.1, 2.7.2.15
   ATP + Propionate ⇌ ADP + Propionyl phosphate  (cytosol)
   Genes: SLITO_RS05715

4. 1-aminocyclopropane-1-carboxylate aminohydrolase (isomerizing) (rxn00738_c0), EC 3.5.99.7, 4.1.99.4-
   NH3 + 2-Oxobutyrate → H2O + 1-Aminocyclopropane-1-carboxylate  (cytosol)

Genes: SLITO_RS00440, SLITO_RS00445, SLITO_RS05710, SLITO_RS05715